AGORA2 Klebsiella pneumoniae UHKPC29: Vitamin B6 metabolism
Organism: Klebsiella pneumoniae UHKPC29
14 reactions and 19 genes.
Reactions are grouped by the subsystem they have in other AGORA2 strains.

1. Erythrose 4-phosphate dehydrogenase, EC 1.2.1.72
   D-Erythrose 4-phosphate + H2O + NAD+ <=> 4-Phospho-D-erythronate + 2 H+ + NADH  (cytoplasm)
   Genes: HK47_RS26135 or HK47_RS15260 or HK47_RS01005

2. Erythronate 4-phosphate (4per) dehydrogenase, EC 1.1.1.290
   4-Phospho-D-erythronate + NAD+ <=> H+ + NADH + 2-Oxo-3-hydroxy-4-phosphobutanoate  (cytoplasm)
   Genes: HK47_RS13715 or WP_002913228.1

3. O-Phospho-4-hydroxy-L-threonine:2-oxoglutarate aminotransferase, EC 2.6.1.52
   L-glutamate + 2-Oxo-3-hydroxy-4-phosphobutanoate <=> 2-Oxoglutarate + O-Phospho-4-hydroxy-L-threonine  (cytoplasm)
   Genes: HK47_RS04740

4. 4-Hydroxy-L-threonine synthase, EC 4.2.3.1
   H2O + O-Phospho-4-hydroxy-L-threonine => 4-Hydroxy-L-threonine + phosphate  (cytoplasm)
   Genes: WP_002887863.1 or HK47_RS17505

5. NAD-dependent threonine 4-phosphate dehydrogenase, EC 1.1.1.262
   NAD+ + O-Phospho-4-hydroxy-L-threonine <=> 2-Amino-3-oxo-4-phosphonooxybutyrate + H+ + NADH  (cytoplasm)
   Genes: HK47_RS04490 or WP_004151623.1 or HK47_RS17270 or HK47_RS17270 or WP_004151623.1 or HK47_RS04490

6. 4-hydroxythreonine-4-phosphate dehydrogenase, EC 1.1.1.262
   2-Amino-3-oxo-4-phosphonooxybutyrate + H+ => 3-Amino-2-oxopropyl phosphate + CO2  (cytoplasm)
   Genes: HK47_RS04490 or HK47_RS17270 or WP_004151623.1

7. pyridoxine 5-phosphate synthase, EC 2.6.99.2
   3-Amino-2-oxopropyl phosphate + 1-deoxy-D-xylulose 5-phosphate => 2 H2O + H+ + Pyridoxine 5-phosphate + phosphate  (cytoplasm)
   Genes: WP_002914059.1 or HK47_RS13395

8. Pyridoxine 5-Phosphate Oxidase, EC 1.4.3.5
   O2 + Pyridoxine 5-phosphate => Hydrogen peroxide + Pyridoxal 5-phosphate  (cytoplasm)
   Genes: HK47_RS16780

9. pyridoxine 5-phosphate oxidase (anaerboic, EC 1.4.3.5
   NAD+ + Pyridoxine 5-phosphate => H+ + NADH + Pyridoxal 5-phosphate  (cytoplasm)

10. 4-(phosphonooxy)threonine:NAD oxidoreductase
   NAD+ + O-Phospho-4-hydroxy-L-threonine <=> 3-Amino-2-oxopropyl phosphate + CO2 + NADH  (cytoplasm)
   Genes: WP_004151623.1 or HK47_RS17270 or HK47_RS04490

11. Pyridoxamine Kinase, EC 2.7.1.35
   ATP + Pyridoxamine => ADP + H+ + Pyridoxamine 5-phosphate  (cytoplasm)
   Genes: HK47_RS23655 or WP_002907739.1 or HK47_RS16790 or WP_002887853.1 or HK47_RS17510

12. Pyridoxamine 5-Phosphate Oxidase, EC 1.4.3.5
   H2O + O2 + Pyridoxamine 5-phosphate => Hydrogen peroxide + Ammonium + Pyridoxal 5-phosphate  (cytoplasm)
   Genes: HK47_RS16780

13. Pyridoxal Kinase, EC 2.7.1.35
   ATP + Pyridoxal => ADP + H+ + Pyridoxal 5-phosphate  (cytoplasm)
   Genes: HK47_RS16790 or WP_002907739.1 or HK47_RS23655 or HK47_RS17510 or WP_002887853.1

14. Pyridoxine Kinase, EC 2.7.1.35
   ATP + Pyridoxine => ADP + H+ + Pyridoxine 5-phosphate  (cytoplasm)
   Genes: HK47_RS16790 or HK47_RS23655 or WP_002907739.1 or WP_002887853.1 or HK47_RS17510

Genes: WP_002887863.1, HK47_RS17505, HK47_RS04490, HK47_RS17270, WP_004151623.1, HK47_RS26135, HK47_RS15260, HK47_RS01005, HK47_RS04740, HK47_RS16780, WP_002914059.1, HK47_RS13395, HK47_RS13715, WP_002913228.1, HK47_RS23655, WP_002907739.1, HK47_RS16790, WP_002887853.1, HK47_RS17510